Lactobacillus rhamnosus strain Lrh47 (Tjmoutinho/Lactobacillus): Pyrimidine metabolism
Organism: Lacticaseibacillus rhamnosus
45 reactions and 38 genes.
The model file names no subsystems; reactions are grouped by the subsystem or pathway that their identifiers have in BiGG, VMH, KEGG or MetaCyc, so a group may be only a fragment of its pathway.

1. ATP:CMP phosphotransferase, EC 2.7.4.14, 2.7.4.25
   ATP + CMP + H+ <=> ADP + CDP  (cytosol)
   Genes: 47715_._280_._peg_._38

2. 2'-Deoxycytidine diphosphate:oxidized-thioredoxin 2'-oxidoreductase, EC 1.17.4.1
   CDP + trdrd => H2O + dCDP + trdox  (cytosol)
   Genes: 47715_._280_._peg_._2737 and 47715_._280_._peg_._891 and 47715_._280_._peg_._892

3. ATP:dCDP phosphotransferase, EC 2.7.4.6
   ATP + dCDP <=> ADP + dCTP  (cytosol)
   Genes: 47715_._280_._peg_._2727

4. dCTP aminohydrolase (dUMP-forming), EC 3.5.4.30
   2 H2O + dCTP <=> PPi + NH3 + H+ + dUMP  (cytosol)
   Genes: 47715_._280_._peg_._940

5. ATP:deoxyuridine 5'-phosphotransferase, EC 2.7.1.21
   ATP + Deoxyuridine <=> ADP + H+ + dUMP  (cytosol)
   Genes: 47715_._280_._peg_._254

6. ATP:dUMP phosphotransferase, EC 2.7.4.4, 2.7.4.9
   ATP + H+ + dUMP <=> ADP + dUDP  (cytosol)
   Genes: 47715_._280_._peg_._2022

7. ATP:dUDP phosphotransferase, EC 2.7.4.6
   ATP + dUDP <=> ADP + dUTP  (cytosol)
   Genes: 47715_._280_._peg_._2727

8. dUTP nucleotidohydrolase, EC 3.6.1.19, 3.6.1.23
   H2O + dUTP => PPi + 2 H+ + dUMP  (cytosol)
   Genes: 47715_._280_._peg_._2118 or 47715_._280_._peg_._1207

9. 5,10-Methylenetetrahydrofolate:dUMP C-methyltransferase, EC 2.1.1.45
   5-10-Methylenetetrahydrofolate + dUMP => dTMP + Dihydrofolate  (cytosol)
   Genes: 47715_._280_._peg_._29

10. ATP:thymidine 5'-phosphotransferase, EC 2.7.1.21
   ATP + Thymidine <=> ADP + H+ + dTMP  (cytosol)
   Genes: 47715_._280_._peg_._254

11. ATP:dTMP phosphotransferase, EC 2.7.4.12, 2.7.4.13, 2.7.4.9
   ATP + H+ + dTMP <=> ADP + dTDP  (cytosol)
   Genes: 47715_._280_._peg_._1822

12. ATP:dTDP phosphotransferase, EC 2.7.4.6
   ATP + dTDP <=> ADP + TTP  (cytosol)
   Genes: 47715_._280_._peg_._2727

13. ATP:dCMP phosphotransferase, EC 2.7.4.14, 2.7.4.25
   ATP + H+ + dCMP <=> ADP + dCDP  (cytosol)
   Genes: 47715_._280_._peg_._38

14. NADPH:oxidized-thioredoxin oxidoreductase, EC 1.6.4.5, 1.8.1.9
   NADPH + H+ + trdox <=> NADP + trdrd  (cytosol)
   Genes: 47715_._280_._peg_._1255 or 47715_._280_._peg_._2807

15. 2'-Deoxyuridine 5'-triphosphate:oxydized-thioredoxin 2'-oxidoreductase, EC 1.17.4.2
   CTP + trdrd => H2O + dCTP + trdox  (cytosol)
   Genes: 47715_._280_._peg_._667

16. 2'-Deoxyuridine 5'-triphosphate:oxydized-thioredoxin 2'-oxidoreductase, EC 1.17.4.2
   UTP + trdrd => H2O + dUTP + trdox  (cytosol)
   Genes: 47715_._280_._peg_._667

17. 2'-Deoxyuridine 5'-diphosphate:oxidized-thioredoxin 2'-oxidoreductase, EC 1.17.4.1
   UDP + trdrd => H2O + dUDP + trdox  (cytosol)
   Genes: 47715_._280_._peg_._2737 and 47715_._280_._peg_._891 and 47715_._280_._peg_._892

18. ATP:CDP phosphotransferase, EC 2.7.4.6
   ATP + CDP <=> ADP + CTP  (cytosol)
   Genes: 47715_._280_._peg_._2727

19. UTP:ammonia ligase(ADP-forming), EC 6.3.4.2
   ATP + NH3 + UTP <=> ADP + Phosphate + CTP + 2 H+  (cytosol)
   Genes: 47715_._280_._peg_._1638 or 47715_._280_._peg_._2821

20. dCMP aminohydrolase, EC 3.5.4.12
   H2O + H+ + dCMP => NH3 + dUMP  (cytosol)
   Genes: 47715_._280_._peg_._905

21. (S)-Dihydroorotate amidohydrolase, EC 3.5.2.3
   H2O + S-Dihydroorotate <=> H+ + N-Carbamoyl-L-aspartate  (cytosol)
   Genes: 47715_._280_._peg_._875

22. ITP:cytidine 5'-phosphotransferase, EC 2.7.1.48
   ITP + Cytidine <=> CMP + H+ + IDP  (cytosol)
   Genes: 47715_._280_._peg_._38

23. ITP:uridine 5'-phosphotransferase, EC 2.7.1.48
   ITP + Uridine <=> H+ + IDP + UMP  (cytosol)
   Genes: 47715_._280_._peg_._1982

24. GTP:uridine 5'-phosphotransferase, EC 2.7.1.48
   GTP + Uridine <=> GDP + H+ + UMP  (cytosol)
   Genes: 47715_._280_._peg_._1982

25. ATP:UMP phosphotransferase, EC 2.7.4.14, 2.7.4.22, 2.7.4.4
   ATP + H+ + UMP <=> ADP + UDP  (cytosol)
   Genes: 47715_._280_._peg_._2258 or 47715_._280_._peg_._2022

26. ATP:uridine 5'-phosphotransferase, EC 2.7.1.48
   ATP + Uridine <=> ADP + H+ + UMP  (cytosol)
   Genes: 47715_._280_._peg_._1982

27. GTP:cytidine 5'-phosphotransferase, EC 2.7.1.-, 2.7.1.48
   GTP + Cytidine <=> GDP + CMP + H+  (cytosol)
   Genes: 47715_._280_._peg_._1982

28. 2',3'-Cyclic CMP 3'-nucleotidohydrolase, EC 3.1.4.16
   H2O + 2',3'-Cyclic CMP => H+ + 3'-CMP  (cytosol)
   Genes: 47715_._280_._peg_._56

29. 2',3'-Cyclic UMP 3'-nucleotidohydrolase, EC 3.1.4.16
   H2O + 2',3'-Cyclic UMP => H+ + 3'-UMP  (cytosol)
   Genes: 47715_._280_._peg_._56

30. hydrogen-carbonate:L-glutamine amido-ligase (ADP-forming, carbamate-phosphorylating), EC 6.3.5.5
   H2O + 2 ATP + L-Glutamine + H2CO3 => 2 ADP + Phosphate + L-Glutamate + 2 H+ + Carbamoylphosphate  (cytosol)
   Genes: 47715_._280_._peg_._873 and 47715_._280_._peg_._874

31. Carbamoyl-phosphate:L-aspartate carbamoyltransferase, EC 2.1.3.2
   L-Aspartate + Carbamoylphosphate => Phosphate + H+ + N-Carbamoyl-L-aspartate  (cytosol)
   Genes: 47715_._280_._peg_._876

32. ATP:cytidine 5'-phosphotransferase, EC 2.7.1.-, 2.7.1.213, 2.7.1.48
   ATP + Cytidine <=> ADP + CMP + H+  (cytosol)
   Genes: 47715_._280_._peg_._1982

33. Deoxycytidine aminohydrolase, EC 3.5.4.14, 3.5.4.5
   H2O + H+ + Deoxycytidine => NH3 + Deoxyuridine  (cytosol)
   Genes: 47715_._280_._peg_._940 or 47715_._280_._peg_._2013

34. deoxyuridine:orthophosphate 2-deoxy-D-ribosyltransferase, EC 2.4.2.1, 2.4.2.23, 2.4.2.3
   Phosphate + Deoxyuridine <=> Uracil + deoxyribose-1-phosphate  (cytosol)
   Genes: 47715_._280_._peg_._2312 or 47715_._280_._peg_._1770

35. uracil hydro-lyase (adding D-ribose 5-phosphate;pseudouridine-5'-phosphate-forming), EC 3.2.-.-, 4.2.1.70
   Uracil + ribose-5-phosphate => H2O + Pseudouridine 5'-phosphate  (cytosol)
   Genes: 47715_._280_._peg_._1190 and 47715_._280_._peg_._44 and 47715_._280_._peg_._879

36. UMP:diphosphate phospho-alpha-D-ribosyltransferase, EC 2.4.2.9
   Uracil + PRPP => PPi + H+ + UMP  (cytosol)
   Genes: 47715_._280_._peg_._249 and 47715_._280_._peg_._878

37. Uridine:phosphate alpha-D-ribosyltransferase, EC 2.4.2.2, 2.4.2.3
   Phosphate + Uridine <=> Uracil + Ribose 1-phosphate  (cytosol)
   Genes: 47715_._280_._peg_._1770 or 47715_._280_._peg_._2099

38. Cytidine:orthophosphate alpha-D-ribosyltransferase, EC 2.4.2.2
   Phosphate + Cytidine <=> Cytosine + Ribose 1-phosphate  (cytosol)
   Genes: 47715_._280_._peg_._1770

39. (S)-dihydroorotate:fumarate oxidoreductase, EC 1.3.3.1, 1.3.98.1
   O2 + S-Dihydroorotate => H2O2 + Orotate  (cytosol)
   Genes: 47715_._280_._peg_._1908

40. Orotidine-5'-phosphate:diphosphate phospho-alpha-D-ribosyl-transferase, EC 2.4.2.10
   PRPP + Orotate => PPi + H+ + Orotidylic acid  (cytosol)
   Genes: 47715_._280_._peg_._870 or 47715_._280_._peg_._1888

41. orotidine-5'-phosphate carboxy-lyase (UMP-forming), EC 4.1.1.23
   H+ + Orotidylic acid => CO2 + UMP  (cytosol)
   Genes: 47715_._280_._peg_._871

42. Cytidine aminohydrolase, EC 3.5.4.5
   H2O + H+ + Cytidine => NH3 + Uridine  (cytosol)
   Genes: 47715_._280_._peg_._940 or 47715_._280_._peg_._2013

43. ATP:UDP phosphotransferase, EC 2.7.4.6
   ATP + UDP <=> ADP + UTP  (cytosol)
   Genes: 47715_._280_._peg_._2727

44. UTP:L-glutamine amido-ligase (ADP-forming), EC 6.3.4.2
   H2O + ATP + L-Glutamine + UTP => ADP + Phosphate + L-Glutamate + CTP + 2 H+  (cytosol)
   Genes: 47715_._280_._peg_._1638 or 47715_._280_._peg_._2821

45. UTP:cytidine 5'-phosphotransferase, EC 2.7.1.48
   UTP + Cytidine <=> UDP + CMP + H+  (cytosol)
   Genes: 47715_._280_._peg_._1982

Genes: 47715_._280_._peg_._38, 47715_._280_._peg_._2727, 47715_._280_._peg_._667, 47715_._280_._peg_._871, 47715_._280_._peg_._905, 47715_._280_._peg_._870, 47715_._280_._peg_._1888, 47715_._280_._peg_._875, 47715_._280_._peg_._1982, 47715_._280_._peg_._56, 47715_._280_._peg_._254, 47715_._280_._peg_._1190, 47715_._280_._peg_._44, 47715_._280_._peg_._879, 47715_._280_._peg_._249, 47715_._280_._peg_._878, 47715_._280_._peg_._1638, 47715_._280_._peg_._2821, 47715_._280_._peg_._876, 47715_._280_._peg_._873, 47715_._280_._peg_._874, 47715_._280_._peg_._940, 47715_._280_._peg_._1770, 47715_._280_._peg_._2099, 47715_._280_._peg_._2022, 47715_._280_._peg_._2013, 47715_._280_._peg_._1908, 47715_._280_._peg_._2737, 47715_._280_._peg_._891, 47715_._280_._peg_._892, 47715_._280_._peg_._2258, 47715_._280_._peg_._2312, 47715_._280_._peg_._2118, 47715_._280_._peg_._1207, 47715_._280_._peg_._1822, 47715_._280_._peg_._1255, 47715_._280_._peg_._2807, 47715_._280_._peg_._29